D-Glutamine and D-glutamate metabolism in Companilactobacillus heilongjiangensis
Subsystem of KBase model GCF_000831645.3, a genome-scale metabolic model of Companilactobacillus heilongjiangensis. It holds 3 reactions and 3 genes.
The model file names no subsystems; reactions are grouped by the subsystem or pathway that their identifiers have in BiGG, VMH, KEGG or MetaCyc, so a group may be only a fragment of its pathway.

1. UDP-N-acetylmuramate:L-alanine ligase (ADP-forming), EC 6.3.2.8
   ATP + L-Alanine + UDP-MurNAc -> ADP + Phosphate + H+ + UDP-N-acetylmuramoyl-L-alanine  (cytosol)
   Genes: JP39_RS07340

2. UDP-N-acetylmuramoyl-L-alanine:D-glutamate ligase(ADP-forming), EC 6.3.2.9
   ATP + D-Glutamate + UDP-N-acetylmuramoyl-L-alanine -> ADP + Phosphate + H+ + UDP-N-acetylmuramoyl-L-alanyl-D-glutamate  (cytosol)
   Genes: JP39_RS04635

3. glutamate racemase, EC 5.1.1.3
   L-Glutamate <-> D-Glutamate  (cytosol)
   Genes: JP39_RS02735